Biosynthesis of nucleotide sugars - Secondary endosymbiont of Heteropsylla cubana
KEGG pathway sehc01250
Organism: Secondary endosymbiont of Heteropsylla cubana (Prokaryotes > Bacteria > Enterobacteria > unclassified aphid symbionts)
Genes are placed on KEGG's reference pathway by orthology. The organism may not use every step.
Class: Pathway map

UDP-MurNAc biosynthesis, Fru-6P => UDP-MurNAc (module M00995, complete in this genome):
(1) D-Fructose 6-phosphate => D-Glucosamine 6-phosphate. L-Glutamine + D-Fructose 6-phosphate <=> L-Glutamate + D-Glucosamine 6-phosphate (R00768, EC 2.6.1.16). Catalysed by glutamine---fructose-6-phosphate transaminase (isomerizing): A35E_00014.
(2) D-Glucosamine 6-phosphate => alpha-D-Glucosamine 1-phosphate. alpha-D-Glucosamine 1-phosphate <=> D-Glucosamine 6-phosphate (R02060, EC 5.4.2.10). Catalysed by phosphoglucosamine mutase: A35E_00590.
(3) alpha-D-Glucosamine 1-phosphate => N-Acetyl-alpha-D-glucosamine 1-phosphate. Acetyl-CoA + alpha-D-Glucosamine 1-phosphate <=> CoA + N-Acetyl-alpha-D-glucosamine 1-phosphate (R05332, EC 2.3.1.157). Catalysed by bifunctional UDP-N-acetylglucosamine pyrophosphorylase / glucosamine-1-phosphate N-acetyltransferase: A35E_00013.
(4) N-Acetyl-alpha-D-glucosamine 1-phosphate => UDP-N-acetyl-alpha-D-glucosamine. UTP + N-Acetyl-alpha-D-glucosamine 1-phosphate <=> Diphosphate + UDP-N-acetyl-alpha-D-glucosamine (R00416, EC 2.7.7.23). Catalysed by bifunctional UDP-N-acetylglucosamine pyrophosphorylase / glucosamine-1-phosphate N-acetyltransferase: A35E_00013.
(5) UDP-N-acetyl-alpha-D-glucosamine => UDP-N-acetyl-3-(1-carboxyvinyl)-D-glucosamine. Phosphoenolpyruvate + UDP-N-acetyl-alpha-D-glucosamine <=> UDP-N-acetyl-3-(1-carboxyvinyl)-D-glucosamine + Orthophosphate (R00660, EC 2.5.1.7). Catalysed by UDP-N-acetylglucosamine 1-carboxyvinyltransferase: A35E_00357.
(6) UDP-N-acetyl-3-(1-carboxyvinyl)-D-glucosamine => UDP-N-acetylmuramate. UDP-N-acetylmuramate + NAD+ <=> UDP-N-acetyl-3-(1-carboxyvinyl)-D-glucosamine + NADH + H+ (R03191, EC 1.3.1.98). Catalysed by UDP-N-acetylmuramate dehydrogenase: A35E_00122. Alternatively: UDP-N-acetylmuramate + NADP+ <=> UDP-N-acetyl-3-(1-carboxyvinyl)-D-glucosamine + NADPH + H+ (R03192, EC 1.3.1.98). Catalysed by UDP-N-acetylmuramate dehydrogenase: A35E_00122.

ADP-LDmanHep biosynthesis, sedoheptulose-7P => ADP-LDmanHep (module M00064, complete in this genome):
(1) Sedoheptulose 7-phosphate <=> D-glycero-beta-D-manno-Heptose 7-phosphate (R05645, EC 5.3.1.28). Catalysed by D-sedoheptulose 7-phosphate isomerase: A35E_00471.
(2) D-glycero-beta-D-manno-Heptose 7-phosphate => D-glycero-beta-D-manno-Heptose 1,7-bisphosphate. ATP + D-glycero-beta-D-manno-Heptose 7-phosphate <=> ADP + D-glycero-beta-D-manno-Heptose 1,7-bisphosphate (R05646, EC 2.7.1.167). Catalysed by D-beta-D-heptose 7-phosphate kinase / D-beta-D-heptose 1-phosphate adenosyltransferase: A35E_00176.
(3) D-glycero-beta-D-manno-Heptose 1,7-bisphosphate => D-glycero-beta-D-manno-Heptose 1-phosphate. D-glycero-beta-D-manno-Heptose 1,7-bisphosphate + H2O <=> D-glycero-beta-D-manno-Heptose 1-phosphate + Orthophosphate (R05647, EC 3.1.3.82). Catalysed by D-glycero-D-manno-heptose 1,7-bisphosphate phosphatase: A35E_00495.
(4) D-glycero-beta-D-manno-Heptose 1-phosphate => ADP-D-glycero-beta-D-manno-heptose. ATP + D-glycero-beta-D-manno-Heptose 1-phosphate <=> Diphosphate + ADP-D-glycero-beta-D-manno-heptose (R05644, EC 2.7.7.70). Catalysed by D-beta-D-heptose 7-phosphate kinase / D-beta-D-heptose 1-phosphate adenosyltransferase: A35E_00176.
(5) ADP-D-glycero-beta-D-manno-heptose <=> ADP-L-glycero-beta-D-manno-heptose (R05176, EC 5.1.3.20). Catalysed by ADP-L-glycero-D-manno-heptose 6-epimerase: A35E_00104.

UDP-GlcA/GalA biosynthesis, UDP-Glc => UDP-GlcA => UDP-GalA (module M00999, complete in this genome):
(1) UDP-glucose => UDP-glucuronate. UDP-glucose + H2O + 2 NAD+ <=> UDP-glucuronate + 2 NADH + 2 H+ (R00286, EC 1.1.1.22). Catalysed by UDPglucose 6-dehydrogenase: A35E_00432.
(2) UDP-glucuronate <=> UDP-D-galacturonate (R01385, EC 5.1.3.6). Catalysed by UDP-glucuronate 4-epimerase: A35E_00433.

CMP-KDO biosynthesis, ribulose-5P => CMP-KDO (module M00063, partly present):
(1) D-Ribulose 5-phosphate => D-Arabinose 5-phosphate. Reaction R01530. No gene is listed for this step.
(2) D-Arabinose 5-phosphate => 3-Deoxy-D-manno-octulosonate 8-phosphate. 3-Deoxy-D-manno-octulosonate 8-phosphate + Orthophosphate <=> Phosphoenolpyruvate + D-Arabinose 5-phosphate + H2O (R03254, EC 2.5.1.55). Catalysed by 2-dehydro-3-deoxyphosphooctonate aldolase (KDO 8-P synthase): A35E_00075.
(3) 3-Deoxy-D-manno-octulosonate 8-phosphate => 3-Deoxy-D-manno-octulosonate. 3-Deoxy-D-manno-octulosonate 8-phosphate + H2O <=> 3-Deoxy-D-manno-octulosonate + Orthophosphate (R03350, EC 3.1.3.45). Catalysed by 3-deoxy-D-manno-octulosonate 8-phosphate phosphatase (KDO 8-P phosphatase): A35E_00198.
(4) 3-Deoxy-D-manno-octulosonate => CMP-3-deoxy-D-manno-octulosonate. CTP + 3-Deoxy-D-manno-octulosonate <=> Diphosphate + CMP-3-deoxy-D-manno-octulosonate (R03351, EC 2.7.7.38). Catalysed by 3-deoxy-manno-octulosonate cytidylyltransferase (CMP-KDO synthetase): A35E_00117.

Und-P-alpha-L-Ara4N biosynthesis, UDP-Glc => UDP-L-Ara4FN => Und-P-alpha-L-Ara4N (module M00761, partly present):
(1) UDP-glucose => UDP-glucuronate. Reaction R00286 (A35E_00432), as in step 1 of module M00999.
(2) UDP-glucuronate => UDP-L-Ara4O. UDP-glucuronate + NAD+ <=> UDP-L-Ara4O + CO2 + NADH + H+ (R07658, EC 1.1.1.305). Catalysed by UDP-4-amino-4-deoxy-L-arabinose formyltransferase / UDP-glucuronic acid dehydrogenase (UDP-4-keto-hexauronic acid decarboxylating): A35E_00191.
(3) UDP-L-Ara4O => UDP-L-Ara4N. Reaction R07659. No gene is listed for this step.
(4) UDP-L-Ara4N => UDP-L-Ara4FN. 10-Formyltetrahydrofolate + UDP-L-Ara4N <=> Tetrahydrofolate + UDP-L-Ara4FN (R07660, EC 2.1.2.13). Catalysed by UDP-4-amino-4-deoxy-L-arabinose formyltransferase / UDP-glucuronic acid dehydrogenase (UDP-4-keto-hexauronic acid decarboxylating): A35E_00191.
(5) UDP-L-Ara4FN => Undecaprenyl phosphate alpha-L-Ara4FN. UDP-L-Ara4FN + di-trans,poly-cis-Undecaprenyl phosphate <=> Undecaprenyl phosphate alpha-L-Ara4FN + UDP (R07661, EC 2.4.2.53). Catalysed by undecaprenyl-phosphate 4-deoxy-4-formamido-L-arabinose transferase: A35E_00192.
(6) Undecaprenyl phosphate alpha-L-Ara4FN => Undecaprenyl phosphate alpha-L-Ara4N. Undecaprenyl phosphate alpha-L-Ara4FN + H2O <=> Undecaprenyl phosphate alpha-L-Ara4N + Formate (R07662, EC 3.5.1.-). Catalysed by undecaprenyl phosphate-alpha-L-ara4FN deformylase: A35E_00190.

UDP-Glc biosynthesis, Glc => UDP-Glc (module M00549, partly present):
(1) alpha-D-Glucose => alpha-D-Glucose 6-phosphate. Reaction R01786 or R02189. No gene is listed for this step.
(2) alpha-D-Glucose 6-phosphate => D-Glucose 1-phosphate. D-Glucose 1-phosphate <=> alpha-D-Glucose 6-phosphate (R00959, EC 5.4.2.2). Catalysed by phosphoglucomutase: A35E_00450.
(3) D-Glucose 1-phosphate => UDP-glucose. UTP + D-Glucose 1-phosphate <=> Diphosphate + UDP-glucose (R00289, EC 2.7.7.9). Catalysed by UTP--glucose-1-phosphate uridylyltransferase: A35E_00542.

GDP-DDmanHep biosynthesis, sedoheptulose-7P => GDP-DDmanHep (module M01028, partly present):
(1) Sedoheptulose 7-phosphate <=> D-glycero-alpha-D-manno-Heptose 7-phosphate (R09769, EC 5.3.1.28). Catalysed by D-sedoheptulose 7-phosphate isomerase: A35E_00471.
(2) D-glycero-alpha-D-manno-Heptose 7-phosphate => D-glycero-alpha-D-manno-Heptose 1,7-bisphosphate. Reaction R09770. No gene is listed for this step.
(3) D-glycero-alpha-D-manno-Heptose 1,7-bisphosphate => D-glycero-alpha-D-manno-Heptose 1-phosphate. D-glycero-alpha-D-manno-Heptose 1,7-bisphosphate + H2O <=> D-glycero-alpha-D-manno-Heptose 1-phosphate + Orthophosphate (R09771, EC 3.1.3.83). Catalysed by D-glycero-D-manno-heptose 1,7-bisphosphate phosphatase: A35E_00495.
(4) D-glycero-alpha-D-manno-Heptose 1-phosphate => GDP-D-glycero-alpha-D-manno-heptose. Reaction R09772. No gene is listed for this step.

Further reactions:
* dTDP-4-oxo-6-deoxy-D-glucose => dTDP-4-amino-4,6-dideoxy-D-galactose. dTDP-4-amino-4,6-dideoxy-D-galactose + 2-Oxoglutarate <=> dTDP-4-oxo-6-deoxy-D-glucose + L-Glutamate (R04438, EC 2.6.1.59). Catalysed by dTDP-4-amino-4,6-dideoxygalactose transaminase: A35E_00306.
* alpha-D-Glucose 6-phosphate <=> D-Fructose 6-phosphate (R13199, EC 5.3.1.9). Catalysed by glucose-6-phosphate isomerase: A35E_00178.

Modules complete in this genome:
* ADP-LDmanHep biosynthesis, sedoheptulose-7P => ADP-LDmanHep (M00064)
* UDP-GlcNAc biosynthesis, prokaryotes, Fru-6P => UDP-GlcNAc (M00909)
* UDP-MurNAc biosynthesis, Fru-6P => UDP-MurNAc (M00995)
* UDP-GlcA/GalA biosynthesis, UDP-Glc => UDP-GlcA => UDP-GalA (M00999)
